Pathway: Biosynthesis of secondary metabolites - Sesamum indicum (sesame) (part 3 of 6)
KEGG pathway sind01110
Organism: Sesamum indicum (sesame) (Eukaryotes > Plants > Eudicots > Sesame family)
Genes are placed on KEGG's reference pathway by orthology. The organism may not use every step.

## Phenylalanine biosynthesis, chorismate => phenylpyruvate => phenylalanine (module M00024, partly present)
(1) Chorismate <=> Prephenate. Reaction R01715 (CM2, 105177288), as in step 1 of module M00040.
(2) Prephenate <=> Phenylpyruvate. Prephenate <=> Phenylpyruvate + H2O + CO2 (R01373, EC 4.2.1.51, 4.2.1.91). Catalysed by arogenate/prephenate dehydratase: 105159014, ADT1 (105167990), 105169982, ADT2 (105170337), 105170790.
(3) Phenylpyruvate <=> L-Phenylalanine. L-Phenylalanine + 2-Oxoglutarate <=> Phenylpyruvate + L-Glutamate (R00694, EC 2.6.1.1, 2.6.1.5, 2.6.1.9). Catalysed by aspartate aminotransferase, chloroplastic: ASP5 (105165023), 105167001; tyrosine aminotransferase: TAT7 (105165816), 105178558; histidinol-phosphate aminotransferase: LOC105156577, LOC105168185; aspartate aminotransferase, cytoplasmic: ASP2 (105162085), ASP3 (105170896); aspartate aminotransferase, mitochondrial: ASP1 (105165617); bifunctional aspartate aminotransferase and glutamate/aspartate-prephenate aminotransferase: AAT.

## Melatonin biosynthesis, plants, tryptophan => serotonin => melatonin (module M00936, partly present)
(1) L-Tryptophan <=> Tryptamine. L-Tryptophan <=> Tryptamine + CO2 (R00685, EC 4.1.1.105, 4.1.1.28). Catalysed by aromatic-L-amino-acid/L-tryptophan decarboxylase: AAS (105163472), 105167277, 105175765.
(2) Tryptamine <=> Serotonin. Reaction R12659. No gene is listed for this step.
(3) Serotonin <=> N-Acetylserotonin. Acetyl-CoA + Serotonin <=> CoA + N-Acetylserotonin (R02911, EC 2.3.1.87). Catalysed by aralkylamine N-acetyltransferase: 105161683, 105174689.
(4) N-Acetylserotonin <=> Melatonin. S-Adenosyl-L-methionine + N-Acetylserotonin <=> S-Adenosyl-L-homocysteine + Melatonin (R03130, EC 2.1.1.4). Catalysed by caffeic acid 3-O-methyltransferase / acetylserotonin O-methyltransferase / flavone 3'-O-methyltransferase: LOC105155389, LOC105155459, LOC105155461, LOC105156074, LOC105160270, LOC105166789, LOC105166790, LOC105166792, LOC105166793, LOC105171204, LOC105176053; acetylserotonin O-methyltransferase, plant: 105173010, 105173012.

## Flavanone biosynthesis, p-coumaroyl-CoA => liquiritigenin (module M00940, partly present)
(1) p-Coumaroyl-CoA <=> Isoliquiritigenin. p-Coumaroyl-CoA + 3 Malonyl-CoA + NADPH + H+ <=> Isoliquiritigenin + 4 CoA + 3 CO2 + NADP+ + H2O (R06568, EC 2.3.1.170). Catalysed by chalcone synthase: 105157017, 105171852, 105171853, 105171854.
(2) Isoliquiritigenin <=> Liquiritigenin (R06556, EC 5.5.1.6). Catalysed by chalcone isomerase: 105163171, 105166979, 105166981.

## Further reactions
  trans,trans-Farnesyl diphosphate <=> Presqualene diphosphate. 2 trans,trans-Farnesyl diphosphate <=> Diphosphate + Presqualene diphosphate (R00702, EC 2.5.1.21). Catalysed by farnesyl-diphosphate farnesyltransferase: 105169693, 105172921.
  Presqualene diphosphate <=> Squalene. Presqualene diphosphate + NADPH + H+ <=> Diphosphate + Squalene + NADP+ (R02872, EC 2.5.1.21). Catalysed by farnesyl-diphosphate farnesyltransferase: 105169693, 105172921.
  Squalene <=> (S)-2,3-Epoxysqualene. Squalene + Oxygen + [Reduced NADPH---hemoprotein reductase] <=> (S)-2,3-Epoxysqualene + [Oxidized NADPH---hemoprotein reductase] + H2O (R02874, EC 1.14.14.17). Catalysed by squalene monooxygenase: 105159079, 105162196, 105169793, 105172646.
  Lanosterol <=> 4,4-Dimethyl-5alpha-cholesta-8,14,24-trien-3beta-ol. Lanosterol + 3 [Reduced NADPH---hemoprotein reductase] + 3 Oxygen <=> 4,4-Dimethyl-5alpha-cholesta-8,14,24-trien-3beta-ol + Formate + 3 [Oxidized NADPH---hemoprotein reductase] + 4 H2O (R05640, EC 1.14.14.154). Catalysed by sterol 14alpha-demethylase: 105168491, 105169754.
  4,4-Dimethyl-5alpha-cholesta-8,14,24-trien-3beta-ol <=> 14-Demethyllanosterol. 14-Demethyllanosterol + NADP+ <=> 4,4-Dimethyl-5alpha-cholesta-8,14,24-trien-3beta-ol + NADPH + H+ (R05639, EC 1.3.1.70). Catalysed by Delta14-sterol reductase: FK.
  Zymosterol <=> Fecosterol. S-Adenosyl-L-methionine + Zymosterol <=> S-Adenosyl-L-homocysteine + Fecosterol (R04427, EC 2.1.1.41). Catalysed by sterol 24-C-methyltransferase: SMT1.
  Vindoline + Catharanthine <=> 3',4'-Anhydrovinblastine (R05858). Catalysed by peroxidase PRX1: 105179284.
  Isopentenyl phosphate <=> Isopentenyl diphosphate. ATP + Isopentenyl phosphate <=> ADP + Isopentenyl diphosphate (R10093, EC 2.7.4.26). Catalysed by isopentenyl phosphate kinase: 105160005.
  (S)-2,3-Epoxysqualene <=> beta-Amyrin (R06469, EC 5.4.99.39). Catalysed by beta-amyrin synthase: 105167784, 105173656.
  beta-Amyrin <=> Oleanolic acid. beta-Amyrin + 3 Oxygen + 3 [Reduced NADPH---hemoprotein reductase] <=> Oleanolic acid + 3 [Oxidized NADPH---hemoprotein reductase] + 4 H2O (R10924, EC 1.14.14.126). Catalysed by beta-amyrin 28-monooxygenase: 105159528, 105159533, 105161986, 105167242, 105173756, 105175834, 105177626.
  (+)-Pinoresinol <=> Lariciresinol. Lariciresinol + NADP+ <=> (+)-Pinoresinol + NADPH + H+ (R10225, EC 1.23.1.1). Catalysed by pinoresinol/lariciresinol reductase: 105172735, 105172736.
  Lariciresinol <=> Secoisolariciresinol. Secoisolariciresinol + NADP+ <=> Lariciresinol + NADPH + H+ (R10226, EC 1.23.1.2). Catalysed by pinoresinol/lariciresinol reductase: 105172735, 105172736.
  4-Hydroxybenzoate + all-trans-Polyprenyl diphosphate <=> 4-Hydroxy-3-polyprenylbenzoate. all-trans-Polyprenyl diphosphate + 4-Hydroxybenzoate <=> 4-Hydroxy-3-polyprenylbenzoate + Diphosphate (R05000, EC 2.5.1.39). Catalysed by 4-hydroxybenzoate polyprenyltransferase: PPT1 (105157208).
  2-Methoxy-6-all-trans-polyprenyl-1,4-benzoquinol <=> 5-Methoxy-2-methyl-3-(all-trans-polyprenyl)benzene-1,4-diol. S-Adenosyl-L-methionine + 2-Methoxy-6-all-trans-polyprenyl-1,4-benzoquinol <=> S-Adenosyl-L-homocysteine + 5-Methoxy-2-methyl-3-(all-trans-polyprenyl)benzene-1,4-diol (R09737, EC 2.1.1.201). Catalysed by 2-methoxy-6-polyprenyl-1,4-benzoquinol methylase: 105161641.
  3,4-Dihydroxy-L-phenylalanine <=> 4,5-seco-Dopa. 3,4-Dihydroxy-L-phenylalanine + Oxygen <=> 4,5-seco-Dopa (R08836, EC 1.13.11.-). Catalysed by 4,5-DOPA dioxygenase extradiol: LIGB (105155508), 105170324.
  Indoleglycerol phosphate <=> Indole. Indoleglycerol phosphate <=> Indole + D-Glyceraldehyde 3-phosphate (R02340, EC 4.2.1.20). Catalysed by tryptophan synthase alpha chain: 105163328, 105165323; tryptophan synthase beta chain: 105174839, 105176711.
  Formononetin <=> 2'-Hydroxyformononetin. Formononetin + [Reduced NADPH---hemoprotein reductase] + Oxygen <=> 2'-Hydroxyformononetin + [Oxidized NADPH---hemoprotein reductase] + H2O (R06560, EC 1.14.14.89, 1.14.14.90). Catalysed by isoflavone/4'-methoxyisoflavone 2'-hydroxylase: 105162115, 105162117.
  Canthaxanthin <=> Phoenicoxanthin. Canthaxanthin + 2 Reduced ferredoxin + H+ + Oxygen <=> Phoenicoxanthin + 2 Oxidized ferredoxin + H2O (R07568, EC 1.14.15.24). Catalysed by beta-carotene 3-hydroxylase: 105160437, 105166704.
  Phoenicoxanthin <=> Astaxanthin. Phoenicoxanthin + 2 Reduced ferredoxin + H+ + Oxygen <=> Astaxanthin + 2 Oxidized ferredoxin + H2O (R07572, EC 1.14.15.24). Catalysed by beta-carotene 3-hydroxylase: 105160437, 105166704.
  L-Arogenate <=> L-Phenylalanine. L-Arogenate <=> L-Phenylalanine + H2O + CO2 (R00691, EC 4.2.1.51, 4.2.1.91). Catalysed by arogenate/prephenate dehydratase: 105159014, ADT1, 105169982, ADT2, 105170790.
  L-Glutamate + L-Cysteine => gamma-L-Glutamyl-L-cysteine. ATP + L-Glutamate + L-Cysteine <=> ADP + Orthophosphate + gamma-L-Glutamyl-L-cysteine (R00894, EC 6.3.2.2). Catalysed by glutamate---cysteine ligase: 105157843, 105164094.
  beta-Sitosterol <=> Stigmasterol. beta-Sitosterol + NADPH + H+ + Oxygen <=> Stigmasterol + NADP+ + 2 H2O (R07489, EC 1.14.19.41). Catalysed by sterol 22-desaturase: 105167297, 105172499.
  24-Methylenecholesterol <=> 24-epi-Campesterol. 24-Methylenecholesterol + NADPH + H+ <=> 24-epi-Campesterol + NADP+ (R11096, EC 1.3.1.-). Catalysed by Delta24-sterol reductase: DWF1.
  24-epi-Campesterol <=> Brassicasterol. 24-epi-Campesterol + NADPH + H+ + Oxygen <=> Brassicasterol + NADP+ + 2 H2O (R11097, EC 1.14.19.41). Catalysed by sterol 22-desaturase: 105167297, 105172499.
  Campest-4-en-3-one <=> 5alpha-Campestan-3-one. Campest-4-en-3-one + NADPH + H+ <=> 5alpha-Campestan-3-one + NADP+ (R07429, EC 1.3.1.22). Catalysed by steroid 5-alpha-reductase: DET2.
  Campestanol <=> 6-Deoxocathasterone. Campestanol + Oxygen + [Reduced NADPH---hemoprotein reductase] <=> 6-Deoxocathasterone + [Oxidized NADPH---hemoprotein reductase] + H2O (R07454, EC 1.14.14.178). Catalysed by steroid 22S-hydroxylase: DWF4; steroid 22S-hydroxylase: 105176862, CYP724A1.
  6-Deoxocathasterone <=> 6-Deoxoteasterone. 6-Deoxocathasterone + Oxygen <=> 6-Deoxoteasterone + H2O (R07448, EC 1.14.-.-). Catalysed by 3-epi-6-deoxocathasterone 23-monooxygenase: ROT3; 3-epi-6-deoxocathasterone 23-monooxygenase: CYP90D1.
  6-Deoxoteasterone <=> 3-Dehydro-6-deoxoteasterone. 6-Deoxoteasterone + [Reduced NADPH---hemoprotein reductase] + Oxygen <=> 3-Dehydro-6-deoxoteasterone + [Oxidized NADPH---hemoprotein reductase] + 2 H2O (R12965, EC 1.14.19.79). Catalysed by 3beta,22alpha-dihydroxysteroid 3-dehydrogenase: CPD.
  6-Oxocampestanol <=> Cathasterone. 6-Oxocampestanol + Oxygen + NADPH <=> Cathasterone + NADP+ + H2O (R07430, EC 1.14.13.-). Catalysed by steroid 22S-hydroxylase: DWF4.
  Cathasterone <=> Teasterone. Cathasterone + Oxygen + Reduced acceptor <=> Teasterone + H2O + Acceptor (R07431, EC 1.14.-.-). Catalysed by 3-epi-6-deoxocathasterone 23-monooxygenase: ROT3; 3-epi-6-deoxocathasterone 23-monooxygenase: CYP90D1.
  Typhasterol <=> Castasterone. Typhasterol + NADPH + H+ + Oxygen <=> Castasterone + NADP+ + H2O (R07470, EC 1.14.-.-). Catalysed by typhasterol/6-deoxotyphasterol 2alpha-hydroxylase: 105163106.
  trans,trans-Farnesyl diphosphate <=> ditrans,polycis-Polyprenyl diphosphate. trans,trans-Farnesyl diphosphate + n Isopentenyl diphosphate <=> ditrans,polycis-Polyprenyl diphosphate + n Diphosphate (R05556, EC 2.5.1.87). Catalysed by ditrans,polycis-polyprenyl diphosphate synthase: 105156600, CPT1 (105162744), 105163525, 105169621, 105174557.
  trans,trans-Farnesyl diphosphate <=> alpha-Farnesene. trans,trans-Farnesyl diphosphate <=> alpha-Farnesene + Diphosphate (R08696, EC 4.2.3.46). Catalysed by alpha-farnesene synthase: 105175393.
  trans,trans-Farnesyl diphosphate <=> S-Farnesyl protein. trans,trans-Farnesyl diphosphate + Protein-cysteine <=> S-Farnesyl protein + Diphosphate (R09844, EC 2.5.1.58). Catalysed by protein farnesyltransferase subunit beta: ERA1 (105177137); protein farnesyltransferase/geranylgeranyltransferase type-1 subunit alpha: 105172358, 105172359.
  S-Farnesyl protein <=> Protein C-terminal S-farnesyl-L-cysteine. S-Farnesyl protein + H2O <=> Protein C-terminal S-farnesyl-L-cysteine + Peptide (R09845, EC 3.4.24.84). Catalysed by STE24 endopeptidase: ATSTE24 (105173154); intramembrane prenyl-peptidase: FACE2 (105174080).
  Protein C-terminal S-farnesyl-L-cysteine <=> Protein C-terminal S-farnesyl-L-cysteine methyl ester. S-Adenosyl-L-methionine + Protein C-terminal S-farnesyl-L-cysteine <=> S-Adenosyl-L-homocysteine + Protein C-terminal S-farnesyl-L-cysteine methyl ester (R04496, EC 2.1.1.100). Catalysed by protein-S-isoprenylcysteine O-methyltransferase: STE14A (105168244).
  Farnesylcysteine <=> 2-trans,6-trans-Farnesal. Farnesylcysteine + Oxygen + H2O <=> 2-trans,6-trans-Farnesal + L-Cysteine + Hydrogen peroxide (R09562, EC 1.8.3.5, 1.8.3.6). Catalysed by prenylcysteine oxidase / farnesylcysteine lyase: FCLY (105178024).
  Protein C-terminal S-farnesyl-L-cysteine <=> Protein C-terminal S-farnesyl-L-cysteine methyl ester. Protein C-terminal S-farnesyl-L-cysteine + Methanol <=> Protein C-terminal S-farnesyl-L-cysteine methyl ester + H2O (R09846, EC 3.1.1.-). Catalysed by prenylcysteine alpha-carboxyl methylesterase: LOC105156433 (105156433), LOC105177745 (105177745).
  Lanosterol <=> 4,4-Dimethyl-5alpha-cholesta-8,14,24-trien-3beta-ol. Lanosterol + 6 Reduced ferredoxin + 6 H+ + 3 Oxygen <=> 4,4-Dimethyl-5alpha-cholesta-8,14,24-trien-3beta-ol + Formate + 6 Oxidized ferredoxin + 4 H2O (R12323, EC 1.14.15.36). Catalysed by sterol 14alpha-demethylase: 105168491, 105169754.
  Zymosterol <=> 5alpha-Cholest-8-en-3beta-ol. Zymosterol + NADPH + H+ <=> 5alpha-Cholest-8-en-3beta-ol + NADP+ (R07498, EC 1.3.1.72). Catalysed by Delta24-sterol reductase: DWF1.
  Acyl-carrier protein + Malonyl-CoA <=> Malonyl-[acyl-carrier protein]. Malonyl-CoA + Acyl-carrier protein <=> CoA + Malonyl-[acyl-carrier protein] (R01626, EC 2.3.1.39). Catalysed by [acyl-carrier-protein] S-malonyltransferase: EMB3147 (105163934).
  Acetyl-CoA + Oxaloacetate <=> Citrate. ATP + Citrate + CoA <=> ADP + Orthophosphate + Acetyl-CoA + Oxaloacetate (R00352, EC 2.3.3.8). Catalysed by ATP citrate (pro-S)-lyase: 105156623, 105156841, ACLA-1 (105168275), ACLA-3 (105172457), 105178887.
  Acetyl-CoA <=> Malonyl-CoA. ATP + Acetyl-CoA + HCO3- <=> ADP + Orthophosphate + Malonyl-CoA (R00742, EC 6.4.1.2). Catalysed by acetyl-CoA carboxylase, biotin carboxylase subunit: CAC2 (105156122); acetyl-CoA carboxylase carboxyl transferase subunit alpha: 105161564, 105172253, 105174533; acetyl-CoA carboxylase carboxyl transferase subunit beta: accD (11452420); acetyl-CoA carboxylase biotin carboxyl carrier protein: 105157971, 105161229; acetyl-CoA carboxylase / biotin carboxylase 1: 105165943.
  Acetaldehyde <=> Acetate. Acetaldehyde + NAD+ + H2O <=> Acetate + NADH + H+ (R00710, EC 1.2.1.3). Catalysed by aldehyde dehydrogenase (NAD+): 105155310, 105156602, 105157191, ALDH3H1 (105159459), 105163575, ALDH2B7 (105168246), ALDH3F1 (105171095); aldehyde dehydrogenase family 7 member A1: ALDH7B4 (105157813).
  Acetate <=> Acetyl-CoA. ATP + Acetate + CoA <=> AMP + Diphosphate + Acetyl-CoA (R00235, EC 6.2.1.1). Catalysed by acetyl-CoA synthetase: ACS (105177496); acetate/butyrate---CoA ligase: LOC105156854 (105156854), LOC105178908 (105178908).
  Propanoyl-CoA + Acetyl-CoA <=> 2-Methylacetoacetyl-CoA. Propanoyl-CoA + Acetyl-CoA <=> CoA + 2-Methylacetoacetyl-CoA (R00927, EC 2.3.1.16). Catalysed by acetyl-CoA acyltransferase 1: 105158640, 105165712, 105171848.
  cis-beta-D-Glucosyl-2-hydroxycinnamate <=> cis-2-Hydroxycinnamate. cis-beta-D-Glucosyl-2-hydroxycinnamate + H2O <=> cis-2-Hydroxycinnamate + D-Glucose (R04998, EC 3.2.1.21). Catalysed by beta-glucosidase: BGLU40 (105160028), BGLU41 (105174799); beta-glucosidase: 105161676, 105163879, 105164008, 105168898, 105170098, 105170099, 105170243, 105170244, 105170959, 105173942, 105173943, 105173945, 105178753, 105179433, 110012609; beta-glucosidase: 105166691, 105177022, 105177023, 105177024, 105177085.
  trans-Cinnamate <=> Cinnamoyl-CoA. ATP + trans-Cinnamate + CoA <=> AMP + Diphosphate + Cinnamoyl-CoA (R02255, EC 6.2.1.12). Catalysed by 4-coumarate--CoA ligase: 105155681, 105158263, 105165431, 4CL3, 105166964, 105168386, 105168716, 105168813, 105170261, 105172728, 105176269, ACOS5.
  Cinnamoyl-CoA <=> p-Coumaroyl-CoA. Cinnamoyl-CoA + [Reduced NADPH---hemoprotein reductase] + Oxygen <=> p-Coumaroyl-CoA + [Oxidized NADPH---hemoprotein reductase] + H2O (R08815, EC 1.14.14.91). Catalysed by trans-cinnamate 4-monooxygenase: 105163854, 105170463, 105170464, 105170465, 105170466, 105170468, 110011256.
  p-Coumaroyl-CoA <=> p-Coumaroyl quinic acid. p-Coumaroyl-CoA + Quinate <=> CoA + p-Coumaroyl quinic acid (R07432, EC 2.3.1.133). Catalysed by shikimate O-hydroxycinnamoyltransferase: 105155477, 105156011, 105156673, 105156787, 105158300, 105160994, 105161635, 105165248, 105166275, 105166350, 105166835, 105170772, 105170885, 105172192, 105172238, 105172239, 105172243, 105172354, 105177070.
  p-Coumaroyl quinic acid <=> Chlorogenate. p-Coumaroyl quinic acid + [Reduced NADPH---hemoprotein reductase] + Oxygen <=> Chlorogenate + [Oxidized NADPH---hemoprotein reductase] + H2O (R04342, EC 1.14.14.96). Catalysed by 5-O-(4-coumaroyl)-D-quinate 3'-monooxygenase: 105162700, 105172202.
  Caffeoyl-CoA <=> Chlorogenate. Caffeoyl-CoA + Quinate <=> CoA + Chlorogenate (R01945, EC 2.3.1.133). Catalysed by shikimate O-hydroxycinnamoyltransferase: 105155477, 105156011, 105156673, 105156787, 105158300, 105160994, 105161635, 105165248, 105166275, 105166350, 105166835, 105170772, 105170885, 105172192, 105172238, 105172239, 105172243, 105172354, 105177070.
  Caffeoyl-CoA <=> Eriodictyol chalcone. Caffeoyl-CoA + 3 Malonyl-CoA <=> Eriodictyol chalcone + 4 CoA + 3 CO2 (R07988, EC 2.3.1.74). Catalysed by chalcone synthase: 105157017, 105171852, 105171853, 105171854.
  Very-long-chain acyl-CoA + Malonyl-CoA <=> Very-long-chain 3-oxoacyl-CoA. Very-long-chain acyl-CoA + Malonyl-CoA <=> Very-long-chain 3-oxoacyl-CoA + CO2 + CoA (R10825, EC 2.3.1.199). Catalysed by 3-ketoacyl-CoA synthase: 105155237, 105160568, 105160999, 105161146, 105161980, 105164826, KCS10 (105164852), 105165320, KCS4 (105166293), 105168066, KCS7 (105169145), 105169645, 105169646, 105170368, 105170671, 105171618, 105171620, 105173789, 105176165, 105177945, 105177946, KCS1 (105178827).
  Malonyl-CoA <=> Dodecanoyl-[acyl-carrier protein]. Malonyl-CoA + Acetyl-CoA <=> Dodecanoyl-[acyl-carrier protein] (R11671). Catalysed by 3-oxoacyl-[acyl-carrier protein] reductase: 105156680, 105159642, 105162471, 105168376, 110011243; enoyl-[acyl-carrier protein] reductase I: 105159689, 105162497, 105163601; [acyl-carrier-protein] S-malonyltransferase: EMB3147.
  4-Hydroxybenzoate + all-trans-Nonaprenyl diphosphate <=> 3-Nonaprenyl-4-hydroxybenzoate. all-trans-Nonaprenyl diphosphate + 4-Hydroxybenzoate <=> Diphosphate + 3-Nonaprenyl-4-hydroxybenzoate (R07273, EC 2.5.1.39). Catalysed by 4-hydroxybenzoate polyprenyltransferase: PPT1.
  (9Z,12Z,15Z)-Octadecatrienoic acid <=> 9(S)-HPOT. (9Z,12Z,15Z)-Octadecatrienoic acid + Oxygen <=> 9(S)-HPOT (R07864, EC 1.13.11.12). Catalysed by lipoxygenase: 105157809, 105163543, 105163615, LOX6.
  9(S)-HPOT <=> 9,10-EOT. 9(S)-HPOT <=> 9,10-EOT + H2O (R07865, EC 4.2.1.92). Catalysed by hydroperoxide dehydratase: AOS, 105169595.
  9(S)-HPOT <=> 3,6-Nonadienal + 9-Oxononanoic acid. 9(S)-HPOT <=> 9-Oxononanoic acid + 3,6-Nonadienal (R07868). Catalysed by hydroperoxide lyase: HPL1 (105178483).
  13(S)-HPOT <=> 3-Hexenal + 12-Oxo-9(Z)-dodecenoic acid. 13(S)-HPOT <=> 12-Oxo-9(Z)-dodecenoic acid + 3-Hexenal (R07870). Catalysed by hydroperoxide lyase: HPL1.
  3-Hexenal <=> 3-Hexenol. 3-Hexenal + NADH + H+ <=> 3-Hexenol + NAD+ (R10783, EC 1.1.1.1). Catalysed by alcohol dehydrogenase class-P: LOC105156063 (105156063), LOC105157374 (105157374), LOC105164416 (105164416), LOC105155589 (105155589), ADH1 (105159420), LOC105179807 (105179807), LOC105179844 (105179844).
  Mandelonitrile <=> Hydrogen cyanide. Mandelonitrile <=> Hydrogen cyanide + Benzaldehyde (R01767, EC 4.1.2.10). Catalysed by (R)-mandelonitrile lyase: 105157899.
  L-Cysteine + Hydrogen cyanide <=> 3-Cyano-L-alanine. L-Cysteine + Hydrogen cyanide <=> Hydrogen sulfide + 3-Cyano-L-alanine (R03524, EC 4.4.1.9). Catalysed by L-3-cyanoalanine synthase/ cysteine synthase: CYSC1.
  3-Cyano-L-alanine <=> L-Aspartate. 3-Cyano-L-alanine + 2 H2O <=> L-Aspartate + Ammonia (R00486, EC 3.5.5.4). Catalysed by beta-cyano-L-alanine hydratase/nitrilase: NIT4 (105170044).
  L-Aspartate <=> Oxaloacetate. L-Aspartate + 2-Oxoglutarate <=> Oxaloacetate + L-Glutamate (R00355, EC 2.6.1.1). Catalysed by aspartate aminotransferase, chloroplastic: ASP5, 105167001; aspartate aminotransferase, cytoplasmic: ASP2, ASP3; aspartate aminotransferase, mitochondrial: ASP1.
  Oxaloacetate <=> Phosphoenolpyruvate. ATP + Oxaloacetate <=> ADP + Phosphoenolpyruvate + CO2 (R00341, EC 4.1.1.49). Catalysed by phosphoenolpyruvate carboxykinase (ATP): 105158557, 105159057, 105177864.
  Pyruvate <=> Phosphoenolpyruvate. ATP + Pyruvate <=> ADP + Phosphoenolpyruvate (R00200, EC 2.7.1.40). Catalysed by pyruvate kinase: PKP3 (105155945), LOC105160374 (105160374), LOC105160405 (105160405), LOC105160407 (105160407), LOC105161300 (105161300), LOC105161301 (105161301), LOC105169349 (105169349), LOC105170611 (105170611), PKP-ALPHA (105171615), LOC105174137 (105174137), LOC105179523 (105179523).
  Pyruvate <=> Acetyl-CoA. Pyruvate + CoA + NAD+ <=> Acetyl-CoA + CO2 + NADH + H+ (R00209, EC 1.2.1.104). Catalysed by pyruvate dehydrogenase E1 component subunit alpha: 105156579, 105168190, 105179394; pyruvate dehydrogenase E1 component subunit beta: 105155251, 105157584, MAB1 (105158166), 105165509, 105165996, 105168458, 105175732, 105176884, 105180286; dihydrolipoyl dehydrogenase: 105156821, 105172423, 105178852, 105178905; pyruvate dehydrogenase E2 component (dihydrolipoyllysine-residue acetyltransferase): 105157775, LTA2 (105161131), LTA3 (105161299), EMB3003 (105176069).
  Phenylacetothiohydroximate <=> Benzyl-desulfoglucosinolate. UDP-glucose + Phenylacetothiohydroximate <=> UDP + Desulfoglucotropeolin (R03213, EC 2.4.1.195). Catalysed by N-hydroxythioamide S-beta-glucosyltransferase: UGT74B1 (105168211).
  Caffeate <=> Caffeoyl-CoA. ATP + Caffeate + CoA <=> AMP + Diphosphate + Caffeoyl-CoA (R01943, EC 6.2.1.12). Catalysed by 4-coumarate--CoA ligase: 105155681, 105158263, 105165431, 4CL3, 105166964, 105168386, 105168716, 105168813, 105170261, 105172728, 105176269, ACOS5.
  Caffeate <=> Ferulate. S-Adenosyl-L-methionine + Caffeate <=> S-Adenosyl-L-homocysteine + Ferulate (R03366, EC 2.1.1.68). Catalysed by caffeic acid 3-O-methyltransferase / acetylserotonin O-methyltransferase / flavone 3'-O-methyltransferase: LOC105155389, LOC105155459, LOC105155461, LOC105156074, LOC105160270, LOC105166789, LOC105166790, LOC105166792, LOC105166793, LOC105171204, LOC105176053.
  Ferulate <=> Feruloyl-CoA. ATP + Ferulate + CoA <=> AMP + Diphosphate + Feruloyl-CoA (R02194, EC 6.2.1.12). Catalysed by 4-coumarate--CoA ligase: 105155681, 105158263, 105165431, 4CL3, 105166964, 105168386, 105168716, 105168813, 105170261, 105172728, 105176269, ACOS5.
  5-Hydroxyferuloyl-CoA <=> 5-Hydroxyconiferaldehyde. 5-Hydroxyferuloyl-CoA + NADPH + H+ <=> 5-Hydroxyconiferaldehyde + CoA + NADP+ (R06569, EC 1.2.1.44). Catalysed by cinnamoyl-CoA reductase: 105158313, 105165128.
  5-Hydroxyconiferaldehyde <=> 5-Hydroxyconiferyl alcohol. 5-Hydroxyconiferaldehyde + NADPH + H+ <=> 5-Hydroxyconiferyl alcohol + NADP+ (R06570, EC 1.1.1.195). Catalysed by cinnamyl-alcohol dehydrogenase: 105156006, 105165982, 105169503, CAD9; cinnamyl-alcohol dehydrogenase: 105167246, 105175932.
  5-Hydroxyconiferyl alcohol <=> Sinapyl alcohol. 5-Hydroxyconiferyl alcohol + S-Adenosyl-L-methionine <=> Sinapyl alcohol + S-Adenosyl-L-homocysteine (R06577, EC 2.1.1.68). Catalysed by caffeic acid 3-O-methyltransferase / acetylserotonin O-methyltransferase / flavone 3'-O-methyltransferase: LOC105155389, LOC105155459, LOC105155461, LOC105156074, LOC105160270, LOC105166789, LOC105166790, LOC105166792, LOC105166793, LOC105171204, LOC105176053.
  Sinapyl alcohol <=> Syringyl lignin (R03919, EC 1.11.1.7). Catalysed by peroxidase: 105155264, 105155705, 105155907, 105156219, 105156220, 105156221, 105156222, 105156223, 105156224, 105156635, 105156835, 105159001, 105159307, 105159364, 105160267, 105160817, 105161067, 105161240, 105161241, 105161262, 105161263, 105161265, 105162056, 105162057, 105162172, 105162255, 105162609, 105162642, 105163909, 105163910, 105163979, 105164889, 105165620, 105165732, 105165752, 105165788, 105166002, 105167693, 105167987, 105168207, 105169185, 105169211, 105169899, RHS18 (105170229), 105171593, 105172108, 105172589, 105172805, 105174327, 105174640, 105174641, 105175345, 105175398, 105175601, 105175960, 105176241, 105176439, 105177169, 105177177, 105177673, 105177799, 105178505, 105178605, 105178606, 105178883, 105179251, 105179252, 105179284, 110012114; peroxiredoxin 6: PER1 (105178844).
  5-Hydroxyferuloyl-CoA <=> Sinapoyl-CoA. 5-Hydroxyferuloyl-CoA + S-Adenosyl-L-methionine <=> Sinapoyl-CoA + S-Adenosyl-L-homocysteine (R06578, EC 2.1.1.104). Catalysed by caffeoyl-CoA O-methyltransferase: 105161820, 105161821, 105161833, 105161996, 105169526, 105172712.
  Feruloyl-CoA <=> 6-Hydroxyferuloyl-CoA. Feruloyl-CoA + 2-Oxoglutarate + Oxygen <=> 6-Hydroxyferuloyl-CoA + Succinate + CO2 (R11549, EC 1.14.11.61). Catalysed by feruloyl-CoA 6-hydroxylase: 105170982.
  Scopoletin <=> Scopolin. UDP-glucose + Scopoletin <=> UDP + Scopolin (R03594, EC 2.4.1.128). Catalysed by scopoletin glucosyltransferase: 105169521, 105169522.
  Ferulate <=> 5-Hydroxyferulic acid. Ferulate + NADPH + H+ + Oxygen <=> 5-Hydroxyferulic acid + NADP+ + H2O (R07440, EC 1.14.13.-). Catalysed by ferulate-5-hydroxylase: 105171102, 105172923, 105179054.
  5-Hydroxyferulic acid <=> Sinapate. S-Adenosyl-L-methionine + 5-Hydroxyferulic acid <=> S-Adenosyl-L-homocysteine + Sinapate (R02379, EC 2.1.1.68). Catalysed by caffeic acid 3-O-methyltransferase / acetylserotonin O-methyltransferase / flavone 3'-O-methyltransferase: LOC105155389, LOC105155459, LOC105155461, LOC105156074, LOC105160270, LOC105166789, LOC105166790, LOC105166792, LOC105166793, LOC105171204, LOC105176053.
  Sinapate <=> Sinapoyl-CoA. ATP + Sinapate + CoA <=> AMP + Diphosphate + Sinapoyl-CoA (R02221, EC 6.2.1.12). Catalysed by 4-coumarate--CoA ligase: 105155681, 105158263, 105165431, 4CL3, 105166964, 105168386, 105168716, 105168813, 105170261, 105172728, 105176269, ACOS5.
  5-Hydroxyferulic acid <=> 5-Hydroxyferuloyl-CoA. 5-Hydroxyferulic acid + CoA + ATP <=> 5-Hydroxyferuloyl-CoA + AMP + Diphosphate (R06583, EC 6.2.1.12). Catalysed by 4-coumarate--CoA ligase: 105155681, 105158263, 105165431, 4CL3, 105166964, 105168386, 105168716, 105168813, 105170261, 105172728, 105176269, ACOS5.
  L-Tyrosine <=> 3,4-Dihydroxy-L-phenylalanine. Oxygen + 2 L-Tyrosine <=> 2 3,4-Dihydroxy-L-phenylalanine (R00031, EC 1.10.3.1). Catalysed by polyphenol oxidase: 105160756, 105165515, 105165516, 105165518, 105165519, 105165833, 105168092, 105175637, 105176864, 105176877, 105176878, 105176879.
  3,4-Dihydroxy-L-phenylalanine <=> Dopamine. 3,4-Dihydroxy-L-phenylalanine <=> Dopamine + CO2 (R02080, EC 4.1.1.28). Catalysed by aromatic-L-amino-acid/L-tryptophan decarboxylase: AAS, 105167277, 105175765.
  Dopamine <=> 3,4-Dihydroxyphenylacetaldehyde. Dopamine + H2O + Oxygen <=> 3,4-Dihydroxyphenylacetaldehyde + Ammonia + Hydrogen peroxide (R04300, EC 1.4.3.21). Catalysed by primary-amine oxidase: LOC105157267 (105157267), LOC105164213 (105164213), LOC105164214 (105164214), LOC105171340 (105171340), LOC105171578 (105171578), LOC105171579 (105171579), LOC105172783 (105172783), LOC105179376 (105179376).
  L-Tyrosine <=> 3-(4-Hydroxyphenyl)pyruvate. L-Tyrosine + 2-Oxoglutarate <=> 3-(4-Hydroxyphenyl)pyruvate + L-Glutamate (R00734, EC 2.6.1.1, 2.6.1.5, 2.6.1.9). Catalysed by aspartate aminotransferase, chloroplastic: ASP5, 105167001; tyrosine aminotransferase: TAT7, 105178558; histidinol-phosphate aminotransferase: LOC105156577, LOC105168185; aspartate aminotransferase, cytoplasmic: ASP2, ASP3; aspartate aminotransferase, mitochondrial: ASP1; bifunctional aspartate aminotransferase and glutamate/aspartate-prephenate aminotransferase: AAT.
  L-Tyrosine <=> Tyramine. L-Tyrosine <=> Tyramine + CO2 (R00736, EC 4.1.1.28). Catalysed by aromatic-L-amino-acid/L-tryptophan decarboxylase: AAS, 105167277, 105175765.
  Caffeic aldehyde <=> Caffeoyl-CoA. Caffeic aldehyde + CoA + NADP+ <=> Caffeoyl-CoA + NADPH + H+ (R01941, EC 1.2.1.44). Catalysed by cinnamoyl-CoA reductase: 105158313, 105165128.
  Caffeic aldehyde <=> Caffeyl alcohol. Caffeic aldehyde + NADPH + H+ <=> Caffeyl alcohol + NADP+ (R06571, EC 1.1.1.195). Catalysed by cinnamyl-alcohol dehydrogenase: 105156006, 105165982, 105169503, CAD9.
  Caffeyl alcohol <=> Coniferyl alcohol. Caffeyl alcohol + S-Adenosyl-L-methionine <=> Coniferyl alcohol + S-Adenosyl-L-homocysteine (R06575, EC 2.1.1.68). Catalysed by caffeic acid 3-O-methyltransferase / acetylserotonin O-methyltransferase / flavone 3'-O-methyltransferase: LOC105155389, LOC105155459, LOC105155461, LOC105156074, LOC105160270, LOC105166789, LOC105166790, LOC105166792, LOC105166793, LOC105171204, LOC105176053.
  Coniferyl alcohol <=> Coniferin. UDP-glucose + Coniferyl alcohol <=> UDP + Coniferin (R02594, EC 2.4.1.111). Catalysed by coniferyl-alcohol glucosyltransferase: UGT72E1 (105176179).
  Coniferyl alcohol <=> Guaiacyl lignin (R02596, EC 1.11.1.7). Catalysed by peroxidase: 105155264, 105155705, 105155907, 105156219, 105156220, 105156221, 105156222, 105156223, 105156224, 105156635, 105156835, 105159001, 105159307, 105159364, 105160267, 105160817, 105161067, 105161240, 105161241, 105161262, 105161263, 105161265, 105162056, 105162057, 105162172, 105162255, 105162609, 105162642, 105163909, 105163910, 105163979, 105164889, 105165620, 105165732, 105165752, 105165788, 105166002, 105167693, 105167987, 105168207, 105169185, 105169211, 105169899, RHS18, 105171593, 105172108, 105172589, 105172805, 105174327, 105174640, 105174641, 105175345, 105175398, 105175601, 105175960, 105176241, 105176439, 105177169, 105177177, 105177673, 105177799, 105178505, 105178605, 105178606, 105178883, 105179251, 105179252, 105179284, 110012114; peroxiredoxin 6: PER1.
  Coniferyl alcohol <=> 5-Hydroxyconiferyl alcohol. Coniferyl alcohol + NADPH + H+ + Oxygen <=> 5-Hydroxyconiferyl alcohol + NADP+ + H2O (R06573, EC 1.14.13.-). Catalysed by ferulate-5-hydroxylase: 105171102, 105172923, 105179054.
  Caffeic aldehyde <=> Coniferyl aldehyde. Caffeic aldehyde + S-Adenosyl-L-methionine <=> Coniferyl aldehyde + S-Adenosyl-L-homocysteine (R06574, EC 2.1.1.68). Catalysed by caffeic acid 3-O-methyltransferase / acetylserotonin O-methyltransferase / flavone 3'-O-methyltransferase: LOC105155389, LOC105155459, LOC105155461, LOC105156074, LOC105160270, LOC105166789, LOC105166790, LOC105166792, LOC105166793, LOC105171204, LOC105176053.
  Coniferyl aldehyde <=> Ferulate. Coniferyl aldehyde + H2O + NAD+ <=> Ferulate + NADH + H+ (R05700, EC 1.2.1.68). Catalysed by coniferyl-aldehyde dehydrogenase: 105158825, ALDH2C4 (105162106).
  Coniferyl aldehyde <=> Ferulate. Coniferyl aldehyde + H2O + NADP+ <=> Ferulate + NADPH + H+ (R05701, EC 1.2.1.68). Catalysed by coniferyl-aldehyde dehydrogenase: 105158825, ALDH2C4.
  4-Coumaryl alcohol <=> 4-Hydroxycinnamyl alcohol 4-D-glucoside. UDP-glucose + 4-Coumaryl alcohol <=> UDP + 4-Hydroxycinnamyl alcohol 4-D-glucoside (R04005, EC 2.4.1.111). Catalysed by coniferyl-alcohol glucosyltransferase: UGT72E1.
  4-Coumaryl alcohol <=> p-Hydroxyphenyl lignin (R04007, EC 1.11.1.7). Catalysed by peroxidase: 105155264, 105155705, 105155907, 105156219, 105156220, 105156221, 105156222, 105156223, 105156224, 105156635, 105156835, 105159001, 105159307, 105159364, 105160267, 105160817, 105161067, 105161240, 105161241, 105161262, 105161263, 105161265, 105162056, 105162057, 105162172, 105162255, 105162609, 105162642, 105163909, 105163910, 105163979, 105164889, 105165620, 105165732, 105165752, 105165788, 105166002, 105167693, 105167987, 105168207, 105169185, 105169211, 105169899, RHS18, 105171593, 105172108, 105172589, 105172805, 105174327, 105174640, 105174641, 105175345, 105175398, 105175601, 105175960, 105176241, 105176439, 105177169, 105177177, 105177673, 105177799, 105178505, 105178605, 105178606, 105178883, 105179251, 105179252, 105179284, 110012114; peroxiredoxin 6: PER1.
  5-O-Caffeoylshikimic acid <=> Caffeate. 5-O-Caffeoylshikimic acid + H2O <=> Caffeate + Shikimate (R10701, EC 3.1.1.-). Catalysed by caffeoylshikimate esterase: 105156377, LYSOPL2 (105157552), 105163122, 105174041, 105176171.
  Sinapoyl aldehyde <=> Sinapoyl-CoA. Sinapoyl aldehyde + CoA + NADP+ <=> Sinapoyl-CoA + NADPH + H+ (R02220, EC 1.2.1.44). Catalysed by cinnamoyl-CoA reductase: 105158313, 105165128.
  Sinapoyl aldehyde <=> Sinapate. Sinapoyl aldehyde + NAD+ + H2O <=> Sinapate + NADH + H+ (R07441, EC 1.2.1.68). Catalysed by coniferyl-aldehyde dehydrogenase: 105158825, ALDH2C4.
  Sinapoyl aldehyde <=> Sinapate. Sinapoyl aldehyde + NADP+ + H2O <=> Sinapate + NADPH + H+ (R07442, EC 1.2.1.68). Catalysed by coniferyl-aldehyde dehydrogenase: 105158825, ALDH2C4.
  Geranylgeranyl diphosphate <=> Phytyl diphosphate. Geranylgeranyl diphosphate + 3 H+ + 3 NADPH <=> Phytyl diphosphate + 3 NADP+ (R02063, EC 1.3.1.83). Catalysed by geranylgeranyl diphosphate/geranylgeranyl-bacteriochlorophyllide a reductase: 105157101, 105170139.
  Geranylgeranyl diphosphate <=> all-trans-Nonaprenyl diphosphate. Geranylgeranyl diphosphate + 5 Isopentenyl diphosphate <=> all-trans-Nonaprenyl diphosphate + 5 Diphosphate (R09251, EC 2.5.1.85). Catalysed by all-trans-nonaprenyl-diphosphate synthase: 105165488, 105176904.
  ent-7alpha-Hydroxykaur-16-en-19-oic acid <=> 6beta,7beta-Dihydroxykaurenoic acid. ent-7alpha-Hydroxykaur-16-en-19-oic acid + [Reduced NADPH---hemoprotein reductase] + Oxygen <=> 6beta,7beta-Dihydroxykaurenoic acid + [Oxidized NADPH---hemoprotein reductase] + H2O (R06296, EC 1.14.14.107). Catalysed by ent-kaurenoic acid monooxygenase: 105167146, 105173422.
  all-trans-Neurosporene <=> beta-Zeacarotene (R04801, EC 5.5.1.19). Catalysed by lycopene beta-cyclase: LYC.
  Dimethylallyl diphosphate <=> tRNA containing 6-isopentenyladenosine. Dimethylallyl diphosphate + tRNA adenine <=> Diphosphate + tRNA containing 6-isopentenyladenosine (R01122, EC 2.5.1.75). Catalysed by tRNA dimethylallyltransferase: IPT9 (105165434), IPT2 (105169986).
  cis-Zeatin <=> O-beta-D-Glucopyranosyl-cis-zeatin. UDP-glucose + cis-Zeatin <=> UDP + O-beta-D-Glucopyranosyl-cis-zeatin (R07260, EC 2.4.1.215). Catalysed by cis-zeatin O-glucosyltransferase: 105159838, 105159840, 105159841, 105159842, 105159843, 105162554, 105162555.
  Dimethylallyl diphosphate <=> N6-(delta2-Isopentenyl)-adenosine 5'-monophosphate. Dimethylallyl diphosphate + AMP <=> Diphosphate + N6-(delta2-Isopentenyl)-adenosine 5'-monophosphate (R04038, EC 2.5.1.27). Catalysed by adenylate dimethylallyltransferase (cytokinin synthase): 105156376, 105157068, 105160874, 105162346, 105162348, 105162351, 105162356, IPT3 (105163243), 105165356, 105171588, 105172322, 105172326, 105179174, 105179177, 105179790, 105179837, 105179839, 105180048, 105180050, 105180051, 105180052, 105180086, 105180091, 105180094, 105180176, 105180177, 105180256.
  N6-(delta2-Isopentenyl)-adenosine 5'-monophosphate <=> trans-Zeatin riboside monophosphate. N6-(delta2-Isopentenyl)-adenosine 5'-monophosphate + [Reduced NADPH---hemoprotein reductase] + Oxygen <=> trans-Zeatin riboside monophosphate + [Oxidized NADPH---hemoprotein reductase] + H2O (R08055). Catalysed by cytokinin trans-hydroxylase: CYP735A1 (105177944).
  Dihydrozeatin <=> Dihydrozeatin-O-glucoside. Dihydrozeatin + UDP-glucose <=> Dihydrozeatin-O-glucoside + UDP (R08076, EC 2.4.1.-). Catalysed by UDP-glucosyltransferase 73C: 105155441, 105161338, 105161340, 105174238, 105174239, 105174240.
  N6-(Delta2-Isopentenyl)-adenine <=> Adenine. N6-(Delta2-Isopentenyl)-adenine + H2O + Acceptor <=> Adenine + 3-Methyl-2-butenal + Reduced acceptor (R05708, EC 1.5.99.12). Catalysed by cytokinin dehydrogenase: CKX1 (105159857), 105161857, 105161858, 105162564, CKX7 (105164613), CKX5 (105166085), 105169465, 105173624, 105173822, 105173823, 105180056.
